One subsystem of SRR9206387.asm1 (Gibbons-Lab/2021_microbiome_course_data), a genome-scale metabolic model of an organism or community that the file does not name: 15 reactions and 18 genes.
The model file names no subsystems; reactions are grouped by the subsystem or pathway that their identifiers have in BiGG, VMH, KEGG or MetaCyc, so a group may be only a fragment of its pathway.

reaction | equation | compartment | EC | gene rule | PMID
Glucose 6-phosphate dehydrogenase | D-Glucose 6-phosphate + NADP+ ⇌ 6-phospho-D-glucono-1,5-lactone + H+ + NADPH | cytosol | 1.1.1.363, 1.1.1.49 | k141_1_111 | -
6-phosphogluconolactonase | 6-phospho-D-glucono-1,5-lactone + H2O → 6-Phospho-D-gluconate + H+ | cytosol | 3.1.1.31 | k141_1_111 or k141_1_112 or k141_77_267 or k141_77_73 | -
6-phosphogluconate dehydratase | 6-Phospho-D-gluconate → 2-Dehydro-3-deoxy-D-gluconate 6-phosphate + H2O | cytosol | 4.2.1.12 | k141_72_312 | -
2-dehydro-3-deoxy-phosphogluconate aldolase | 2-Dehydro-3-deoxy-D-gluconate 6-phosphate → Glyceraldehyde 3-phosphate + Pyruvate | cytosol | 4.1.2.14, 4.1.2.55 | k141_48_214 | -
Transaldolase | Glyceraldehyde 3-phosphate + Sedoheptulose 7-phosphate ⇌ D-Erythrose 4-phosphate + D-Fructose 6-phosphate | cytosol | 2.2.1.2 | k141_26_214 | -
Sedoheptulose 1,7-bisphosphate D-glyceraldehyde-3-phosphate-lyase | Sedoheptulose 1,7-bisphosphate ⇌ Dihydroxyacetone phosphate + D-Erythrose 4-phosphate | cytosol | 4.1.2.13 | k141_26_269 | -
Transketolase | D-Erythrose 4-phosphate + D-Xylulose 5-phosphate ⇌ D-Fructose 6-phosphate + Glyceraldehyde 3-phosphate | cytosol | 2.2.1.1 | k141_21_20 | -
Transketolase | Alpha-D-Ribose 5-phosphate + D-Xylulose 5-phosphate ⇌ Glyceraldehyde 3-phosphate + Sedoheptulose 7-phosphate | cytosol | 2.2.1.1 | k141_21_20 | -
Phosphofructokinase (s7p) | ATP + Sedoheptulose 7-phosphate → ADP + H+ + Sedoheptulose 1,7-bisphosphate | cytosol | 2.7.1.11 | k141_58_84 or k141_72_298 | -
Sedoheptulose-bisphosphatase | H2O + Sedoheptulose 1,7-bisphosphate → Phosphate + Sedoheptulose 7-phosphate | cytosol | 3.1.3.11, 3.1.3.37 | k141_1_82 | -
Phosphogluconate dehydrogenase | 6-Phospho-D-gluconate + NADP+ → CO2 + NADPH + D-Ribulose 5-phosphate | cytosol | 1.1.1.351, 1.1.1.44 | k141_1_110 | -
Ribulose 5-phosphate 3-epimerase | D-Ribulose 5-phosphate ⇌ D-Xylulose 5-phosphate | cytosol | 5.1.3.1 | k141_37_8 | -
Ribose-5-phosphate isomerase | Alpha-D-Ribose 5-phosphate ⇌ D-Ribulose 5-phosphate | cytosol | 5.3.1.6 | k141_21_19 or k141_72_233 or k141_80_25 | -
Glucose 6 phosphate isomerase | D-Glucose 6-phosphate ⇌ Beta D glucose 6 phosphate | cytosol | 5.1.3.15, 5.3.1.9 | k141_72_360 | -
Beta-D-Glucose-6-phosphate NADP+ 1-oxoreductase | Beta D glucose 6 phosphate + NADP+ → 6-phospho-D-glucono-1,5-lactone + H+ + NADPH | cytosol | 1.1.1.363, 1.1.1.49 | k141_1_111 | -

Subsystem: Pentose phosphate pathway